2572075.3 (emmamglass/PATHGENN): Pantothenate and CoA biosynthesis
Organism: Campylobacter jejuni
13 reactions and 11 genes.
The model file names no subsystems; reactions are grouped by the subsystem or pathway that their identifiers have in BiGG, VMH, KEGG or MetaCyc, so a group may be only a fragment of its pathway.
Identifiers like cjj:CJJ81176_1408 are KEGG genes, often of other species, which seem to stand in for this genome's matching genes.

reaction | equation | compartment | EC | gene rule | PMID
CoA:apo-[acyl-carrier-protein] pantetheinephosphotransferase | apo-ACP + CoA ⇌ Adenosine 3-5-bisphosphate + ACP | cytosol | 2.7.8.-, 2.7.8.7 | cjj:CJJ81176_1408 | -
ATP:pantothenate 4'-phosphotransferase | Pantetheine + ATP ⇌ Phosphopantetheine + ADP + H+ | cytosol | 2.7.1.33, 2.7.1.34 | cjj:CJJ81176_0417 | -
Pantetheine-Phosphate Adenylyltransferase | Phosphopantetheine + ATP → Dephospho-CoA + PPi | cytosol | 2.7.7.3 | cje:Cj0767c | -
Dephospho-Coa Kinase | ATP + Dephospho-CoA → ADP + CoA + H+ | cytosol | 2.7.1.24 | cjy:QZ67_01656 | -
ATP:pantothenate 4'-phosphotransferase | PAN + ATP ⇌ 4-phosphopantothenate + ADP + H+ | cytosol | 2.7.1.33 | cjj:CJJ81176_0417 | -
(R)-4'-Phosphopantothenate:L-Cysteine Ligase | 4-phosphopantothenate + CTP + L-Cysteine → PPi + CMP + 2 H+ + (R)-4'-Phosphopantothenoyl-L-cysteine | cytosol | 6.3.2.5 | cjl:PJ17_03975 | -
ATP:pantothenate 4'-phosphotransferase | N-Pantothenoylcysteine + ATP ⇌ (R)-4'-Phosphopantothenoyl-L-cysteine + ADP + H+ | cytosol | 2.7.1.33 | cjj:CJJ81176_0417 | -
N-[(R)-4'-Phosphopantothenoyl]-L-cysteine carboxy-lyase | (R)-4'-Phosphopantothenoyl-L-cysteine + H+ → CO2 + Phosphopantetheine | cytosol | 4.1.1.36 | cjl:PJ17_03975 | -
(R)-Pantoate:NADP+ 2-oxidoreductase | Pantoate + NADP ⇌ NADPH + H+ + 2-Dehydropantoate | cytosol | 1.1.1.169 | sdz:Asd1617_00381 | -
3-CH3-2-OXOBUTANOATE-OH-CH3-XFER-RXN | 5-10-Methylenetetrahydrofolate + H2O + 3-Methyl-2-oxobutanoate ⇌ Tetrahydrofolate + 2-Dehydropantoate | cytosol | 2.1.2.11 | cje:Cj0298c | -
Acetolactate Synthase | 2 Pyruvate + H+ → ALCTT + CO2 | cytosol | 2.2.1.6 | cjs:CJS3_0564 or cje:Cj0575 | -
2,3-Dihydroxy-3-Methylbutanoate:Nadp+ Oxidoreductase (Isomerizing) | NADPH + H+ + ALCTT ⇌ 2,3-Dihydroxy-isovalerate + NADP | cytosol | 1.1.1.86 | cjn:ICDCCJ07001_578 | -
2,3-Dihydroxy-3-methylbutanoate hydro-lyase | 2,3-Dihydroxy-isovalerate → H2O + 3-Methyl-2-oxobutanoate | cytosol | 4.2.1.9 | cje:Cj0013 | -

Genes: cje:Cj0767c, cjj:CJJ81176_1408, cje:Cj0298c, cjy:QZ67_01656, cjj:CJJ81176_0417, sdz:Asd1617_00381, cjs:CJS3_0564, cje:Cj0575, cjl:PJ17_03975, cjn:ICDCCJ07001_578, cje:Cj0013